Cardiolipin Biosynthesis CL(i-13:0/i-18:0/a-13:0/i-16:0) (SMP0058865, PW059794)

Organism: Homo sapiens
Category: Disease

Description:
Cardiolipin (CL) is an important component of the inner mitochondrial membrane where it constitutes about 20% of the total lipid composition. It is essential for the optimal function of numerous enzymes that are involved in mitochondrial energy metabolism. (Wikipedia) Cardiolipin biosynthesis occurs mainly in the mitochondria, but there also exists an alternative synthesis route for CDP-diacylglycerol that takes place in the endoplasmic reticulum. This second route may supplement this pathway. All membrane-localized enzymes are coloured dark green in the image. First, dihydroxyacetone phosphate (or glycerone phosphate) from glycolysis is used by the cytosolic enzyme glycerol-3-phosphate dehydrogenase [NAD(+)] to synthesize sn-glycerol 3-phosphate. Second, the mitochondrial outer membrane enzyme glycerol-3-phosphate acyltransferase esterifies an acyl-group to the sn-1 position of sn-glycerol 3-phosphate to form 1-acyl-sn-glycerol 3-phosphate (lysophosphatidic acid or LPA). Third, the enzyme 1-acyl-sn-glycerol-3-phosphate acyltransferase converts LPA into phosphatidic acid (PA or 1,2-diacyl-sn-glycerol 3-phosphate) by esterifying an acyl-group to the sn-2 position of the glycerol backbone. PA is then transferred to the inner mitochondrial membrane to continue cardiolipin synthesis. Fourth, magnesium-dependent phosphatidate cytidylyltransferase catalyzes the conversion of PA into CDP-diacylglycerol. Fifth, CDP-diacylglycerol--glycerol-3-phosphate 3-phosphatidyltransferase synthesizes phosphatidylglycerophosphate (PGP). Sixth, phosphatidylglycerophosphatase and protein-tyrosine phosphatase dephosphorylates PGP to form phosphatidylglycerol (PG). Last, cardiolipin synthase catalyzes the synthesis of cardiolipin by transferring a phosphatidyl group from a second CDP-diacylglycerol to PG. It requires a divalent metal cation cofactor. Newly synthesized cardiolipins undergo remodeling, a process carried out by the enzyme tafazzin. A mutated tafazzin gene disrupts this post-synthetic remodeling and causes Barth syndrome (BTHS), an X-linked human disease (PMID: 16973164). BTHS patients seem to lack acyl specificity and consequently, many potential cardiolipin species can exist (PMID: 16226238).

Proteins:
Phosphatidate cytidylyltransferase 2 (CDS2, O95674); Cardiolipin synthase (CRLS1, Q9UJA2); CDP-diacylglycerol--glycerol-3-phosphate 3-phosphatidyltransferase, mitochondrial (PGS1, Q32NB8); Glycerol-3-phosphate acyltransferase 1, mitochondrial (GPAM, Q9HCL2); Glycerol-3-phosphate dehydrogenase [NAD(+)], cytoplasmic (GPD1, P21695); Phosphatidylglycerophosphatase and protein-tyrosine phosphatase 1 (PTPMT1, Q8WUK0); 1-acyl-sn-glycerol-3-phosphate acyltransferase epsilon (AGPAT5, Q9NUQ2)

Metabolites:
CDP-DG(a-13:0/i-16:0); CDP-DG(i-13:0/i-18:0); CL(i-13:0/i-18:0/a-13:0/i-16:0); Coenzyme A; Cytidine monophosphate; Cytidine triphosphate; Dihydroxyacetone phosphate; Glycerol 3-phosphate; Hydrogen Ion; Isooctadecanoyl-CoA; Isotridecanoyl-CoA; LPA(i-13:0/0:0); NAD; NADH; PA(i-13:0/i-18:0); PG(i-13:0/i-18:0); PGP(i-13:0/i-18:0); Phosphate; Pyrophosphate; Water

Reactions:
1. NADH + Dihydroxyacetone phosphate + Hydrogen Ion => NAD + Glycerol 3-phosphate; enzyme: Glycerol-3-phosphate dehydrogenase [NAD(+)], cytoplasmic (GPD1)
2. Isotridecanoyl-CoA + Glycerol 3-phosphate => Coenzyme A + LPA(i-13:0/0:0); enzyme: Glycerol-3-phosphate acyltransferase 1, mitochondrial (GPAM)
3. LPA(i-13:0/0:0) + Isooctadecanoyl-CoA => Coenzyme A + PA(i-13:0/i-18:0); enzyme: 1-acyl-sn-glycerol-3-phosphate acyltransferase epsilon (AGPAT5)
4. Cytidine triphosphate + PA(i-13:0/i-18:0) => CDP-DG(i-13:0/i-18:0) + Pyrophosphate; enzyme: Phosphatidate cytidylyltransferase 2 (CDS2); EC 2.7.7.41
5. CDP-DG(i-13:0/i-18:0) + Glycerol 3-phosphate => Cytidine monophosphate + PGP(i-13:0/i-18:0); enzyme: CDP-diacylglycerol--glycerol-3-phosphate 3-phosphatidyltransferase, mitochondrial (PGS1); EC 2.7.8.5
6. PGP(i-13:0/i-18:0) + Water => PG(i-13:0/i-18:0) + Phosphate; enzyme: Phosphatidylglycerophosphatase and protein-tyrosine phosphatase 1 (PTPMT1)
7. PG(i-13:0/i-18:0) + CDP-DG(a-13:0/i-16:0) => Cytidine monophosphate + CL(i-13:0/i-18:0/a-13:0/i-16:0); enzyme: Cardiolipin synthase (CRLS1)

Linked pathways:
Glycolysis via Dihydroxyacetone phosphate

References:
PMID 16678169, PMID 21173190, PMID 22409430, PMID 18238778, PMID 16460752, PMID 24549054, PMID 7772607, PMID 14702039, PMID 17974005